Citrate cycle (TCA cycle) in Bartonella grahamii (strain as4aup)
Subsystem of Path2Models BMID000000140770, a genome-scale metabolic model of Bartonella grahamii (strain as4aup). It holds 23 reactions and 25 genes.
The model assigns no subsystems; reactions are grouped by the KEGG pathway of their KEGG reaction, so a group may be only a fragment of its pathway. Arrows are two-way because the pipeline did not curate directions.

1. oxalosuccinate carboxy-lyase (2-oxoglutarate-forming), EC 1.1.1.41, 1.1.1.42, 4.1.1.-
   H(+) + oxalatosuccinate(3-) ⇌ CO(2) + 2-oxoglutarate  (intracellular)
   Genes: Bgr_12280 or MetaCyc_GJI6_1227_MONOMER

2. R00621, EC 1.2.4.2
   2 H(+) + 2-oxoglutarate + Thiamine diphosphate ⇌ CO(2) + 3-Carboxy-1-hydroxypropyl-ThPP  (intracellular)
   Genes: Bgr_20120 or Bgr_06610 or Bgr_20100 or Bgr_20110

3. R03316, EC 1.2.4.2
   [Dihydrolipoyllysine-residue succinyltransferase] S-succinyldihydrolipoyllysine + Thiamine diphosphate ⇌ 3-Carboxy-1-hydroxypropyl-ThPP + Enzyme N6-(lipoyl)lysine  (intracellular)
   Genes: Bgr_20120 or Bgr_06610 or Bgr_20100 or Bgr_20110

4. R03270, EC 1.2.4.1
   H(+) + [Dihydrolipoyllysine-residue acetyltransferase] S-acetyldihydrolipoyllysine + Thiamine diphosphate ⇌ 2-Hydroxyethyl-ThPP + Enzyme N6-(lipoyl)lysine  (intracellular)
   Genes: Bgr_06580 or Bgr_06590 or Bgr_06600 or Bgr_06610 or Bgr_20100

5. pyruvate:thiamin diphosphate acetaldehydetransferase (decarboxylating), EC 1.2.4.1, 2.2.1.6, 4.1.1.1
   H(+) + H(+) + pyruvate + Thiamine diphosphate ⇌ CO(2) + 2-Hydroxyethyl-ThPP  (intracellular)
   Genes: Bgr_06580 or Bgr_06590 or Bgr_13670 or Bgr_06600 or Bgr_06610 or Bgr_20100 or MetaCyc_GJI6_656_MONOMER or MetaCyc_GJI6_657_MONOMER

6. pyruvate:ferredoxin 2-oxidoreductase (CoA-acetylating), EC 1.2.7.-, 1.2.7.1
   H(+) + CO(2) + reduced ferredoxin + acetyl-CoA(4-) ⇌ CoA + oxidized ferredoxin + pyruvate  (intracellular)
   Genes: Bgr_06580 or Bgr_06590 or Bgr_06600 or Bgr_06610 or Bgr_20100

7. 2-oxoglutarate:ferredoxin oxidoreductase (decarboxylating), EC 1.2.7.3
   2 H(+) + CO(2) + 2 reduced ferredoxin + succinyl-CoA(5-) ⇌ CoA + 2 oxidized ferredoxin + 2-oxoglutarate  (intracellular)
   Genes: Bgr_06610 or Bgr_20100 or Bgr_20110 or Bgr_20120

8. Isocitrate:NAD+ oxidoreductase (decarboxylating), EC 1.1.1.286, 1.1.1.41
   NAD(+) + isocitrate(3-) ⇌ NADH(2-) + CO(2) + 2-oxoglutarate  (intracellular)
   Genes: Bgr_12280

9. ATP:oxaloacetate carboxy-lyase (transphosphorylating;phosphoenolpyruvate-forming), EC 4.1.1.49
   CO(2) + ADP + phosphoenolpyruvate ⇌ ATP + oxaloacetate  (intracellular)

10. acetyl-CoA:oxaloacetate C-acetyltransferase (thioester-hydrolysing), EC 2.3.3.1, 2.3.3.3, 4.1.3.7
   H2O + acetyl-CoA(4-) + oxaloacetate ⇌ H(+) + CoA + citrate  (intracellular)
   Genes: Bgr_07230 or MetaCyc_GJI6_721_MONOMER

11. citrate hydro-lyase (cis-aconitate-forming), EC 4.2.1.3, 4.2.1.4
   H2O + cis-aconitate(3-) ⇌ citrate  (intracellular)
   Genes: Bgr_01140 or MetaCyc_GJI6_114_MONOMER

12. acetyl-CoA:oxaloacetate C-acetyltransferase [(pro-S)-carboxymethyl-forming, ADP-phosphorylating], EC 2.3.3.8, 4.1.3.6
   CoA + citrate + ATP ⇌ acetyl-CoA(4-) + oxaloacetate + ADP + phosphate  (intracellular)
   Genes: Bgr_07230

13. acetyl-CoA:enzyme N6-(dihydrolipoyl)lysine S-acetyltransferase, EC 2.3.1.12
   dihydrolipoylprotein + acetyl-CoA(4-) ⇌ CoA + [Dihydrolipoyllysine-residue acetyltransferase] S-acetyldihydrolipoyllysine  (intracellular)
   Genes: Bgr_06600 or Bgr_06580 or Bgr_06590 or Bgr_06610 or Bgr_20100

14. (S)-malate:NAD+ oxidoreductase, EC 1.1.1.299, 1.1.1.37, 1.1.1.38
   H(+) + NADH(2-) + oxaloacetate ⇌ NAD(+) + (S)-malate  (intracellular)
   Genes: Bgr_20150

15. (S)-malate hydro-lyase (fumarate-forming), EC 4.2.1.2
   H2O + fumarate(2-) ⇌ (S)-malate  (intracellular)
   Genes: Bgr_17780 or MetaCyc_GJI6_1771_MONOMER

16. enzyme N6-(dihydrolipoyl)lysine:NAD+ oxidoreductase, EC 1.8.1.4
   H(+) + NADH(2-) + Enzyme N6-(lipoyl)lysine ⇌ dihydrolipoylprotein + NAD(+)  (intracellular)
   Genes: Bgr_06610 or Bgr_20100 or Bgr_20110 or Bgr_20120 or Bgr_06580 or Bgr_06590 or Bgr_06600

17. succinyl-CoA:enzyme N6-(dihydrolipoyl)lysine S-succinyltransferase, EC 2.3.1.61
   dihydrolipoylprotein + succinyl-CoA(5-) ⇌ CoA + [Dihydrolipoyllysine-residue succinyltransferase] S-succinyldihydrolipoyllysine  (intracellular)
   Genes: Bgr_20110 or Bgr_06610 or Bgr_20100 or Bgr_20120

18. Isocitrate:NADP+ oxidoreductase, EC 1.1.1.42
   H(+) + oxalatosuccinate(3-) + NADPH ⇌ NADP(+) + isocitrate(3-)  (intracellular)
   Genes: Bgr_12280

19. isocitrate hydro-lyase (cis-aconitate-forming), EC 4.2.1.3
   H2O + cis-aconitate(3-) ⇌ isocitrate(3-)  (intracellular)
   Genes: Bgr_01140

20. Succinate:CoA ligase (ADP-forming), EC 6.2.1.4, 6.2.1.5
   ADP + phosphate + succinyl-CoA(5-) ⇌ CoA + succinate(2-) + ATP  (intracellular)
   Genes: Bgr_20130 or Bgr_20140

21. Succinate:CoA ligase (GDP-forming), EC 6.2.1.4
   H(+) + CoA + succinate(2-) + GTP ⇌ GDP(2-) + phosphate + succinyl-CoA(5-)  (intracellular)
   Genes: Bgr_20130 or Bgr_20140

22. Succinate:CoA ligase (IDP-forming), EC 6.2.1.4
   H(+) + phosphate + IDP + succinyl-CoA(5-) ⇌ CoA + succinate(2-) + ITP(3-)  (intracellular)
   Genes: Bgr_20130 or Bgr_20140

23. Succinate:ubiquinone oxidoreductase, EC 1.3.5.1
   succinate(2-) + Ubiquinone ⇌ Ubiquinol + fumarate(2-)  (intracellular)
   Genes: Bgr_19360 or Bgr_19370 or Bgr_19380 or Bgr_19390